Terpenoid backbone biosynthesis in Streptococcus anginosus
Subsystem of 1328.24 (emmamglass/PATHGENN), a genome-scale metabolic model of Streptococcus anginosus. It holds 10 reactions and 9 genes.
The model file names no subsystems; reactions are grouped by the subsystem or pathway that their identifiers have in BiGG, VMH, KEGG or MetaCyc, so a group may be only a fragment of its pathway.
Gene identifiers with a prefix, such as sans:DK43_09290, appear to be sequence matches in KEGG and can belong to other species.

- 5-phosphomevalonate + ATP + H+ <-> 5-diphosphomevalonate + ADP in the cytosol. Atp:(R)-5-Phosphomevalonate Phosphotransferase (EC 2.7.4.2), encoded by sans:DK43_09290.
- 5-diphosphomevalonate + ATP -> Isopentenyldiphosphate + ADP + Phosphate + CO2 in the cytosol. Atp:(R)-5-Diphosphomevalonate Carboxy-Lyase (Adding Atp; Isopentenyl-Diphosphate-Forming) (EC 4.1.1.33), encoded by sans:DK43_09295.
- Isopentenyldiphosphate <-> DMAPP in the cytosol. Isopentenylpyrophosphate Isomerase (EC 5.3.3.2), encoded by piv:NCTC13079_01562 or sans:DK43_09285.
- Isopentenyldiphosphate + DMAPP -> PPi + H+ + Geranyldiphosphate in the cytosol. (2E,6E)-farnesyl diphosphate synthetase (EC 2.5.1.1), encoded by sans:DK43_03020.
- Geranyldiphosphate + Isopentenyldiphosphate -> Farnesyldiphosphate + PPi + H+ in the cytosol. (2E,6E)-farnesyl diphosphate synthase (EC 2.5.1.10), encoded by sans:DK43_03020.
- Isopentenyldiphosphate + Farnesyldiphosphate -> Geranylgeranyl diphosphate + PPi + H+ in the cytosol. Trans,Trans-Farnesyl-Diphosphate:Isopentenyl-Diphosphate Farnesyltranstransferase (EC 2.5.1.29), encoded by sans:DK43_03020.
- trans,trans,cis-Geranylgeranyl diphosphate + 7 Isopentenyldiphosphate -> 7 PPi + 7 H+ + Bactoprenyl diphosphate in the cytosol. Di-Trans,Poly-Cis-Decaprenyl-Diphosphate:Isopentenyl-Diphosphate (EC 2.5.1.31), encoded by sans:DK43_09020.
- 1-Hydroxy-2-methyl-2-butenyl 4-diphosphate + NADH + H+ -> H2O + NAD + DMAPP in the cytosol. (E)-4-hydroxy-3-methylbut-2-en-1-yl diphosphate reductase (EC 1.17.1.2), encoded by sth:STH1670 or piv:NCTC13079_00754.
- NADPH + H+ + 1-Hydroxy-2-methyl-2-butenyl 4-diphosphate -> H2O + NADP + Isopentenyldiphosphate in the cytosol. (E)-4-hydroxy-3-methylbut-2-en-1-yl diphosphate reductase (EC 1.17.1.2), encoded by sth:STH1670 or piv:NCTC13079_00754.
- Mevalonic acid + 2 NAD + CoA <-> HMG-CoA + 2 NADH + 2 H+ in the cytosol. Hydroxymethylglutaryl-Coa Reductase (EC 1.1.1.88), encoded by sans:DK43_09280.